KBase model GCF_001514435.1: Galactose metabolism
Organism: Streptococcus thermophilus
4 reactions and 6 genes.
The model file names no subsystems; reactions are grouped by the subsystem or pathway that their identifiers have in BiGG, VMH, KEGG or MetaCyc, so a group may be only a fragment of its pathway.

1. ATP:D-tagatose-6-phosphate 1-phosphotransferase (rxn02314_c0), EC 2.7.1.11, 2.7.1.144, 2.7.1.56
   ATP + D-Tagatose 6-phosphate ⇌ ADP + H+ + D-Tagatose 1,6-biphosphate  (cytosol)
   Genes: AVT04_RS02850 or AVT04_RS08860

2. UDPglucose 4-epimerase (rxn00214_c0), EC 5.1.3.2
   UDP-glucose ⇌ UDP-galactose  (cytosol)
   Genes: AVT04_RS07935 and AVT04_RS09005

3. UTP:alpha-D-galactose-1-phosphate uridylyltransferase (rxn00355_c0), EC 2.7.7.10
   UTP + D-Galactose 1-phosphate ⇌ PPi + UDP-galactose  (cytosol)
   Genes: AVT04_RS07930

4. ATP:D-galactose 1-phosphotransferase (rxn00808_c0), EC 2.7.1.6
   ATP + Galactose ⇌ ADP + H+ + D-Galactose 1-phosphate  (cytosol)
   Genes: AVT04_RS07925

Genes: AVT04_RS02850, AVT04_RS08860, AVT04_RS07935, AVT04_RS09005, AVT04_RS07930, AVT04_RS07925